E. coli iJR904 (bioasp/meneco-pp): Glycolysis / Gluconeogenesis
Organism: an organism or community that the file does not name
20 reactions.
The model file names no subsystems; reactions are grouped by the subsystem or pathway that their identifiers have in BiGG, VMH, KEGG or MetaCyc, so a group may be only a fragment of its pathway.

reaction | equation | compartment | EC | gene rule | PMID
ENO: Enolase | D-Glycerate 2-phosphate ⇌ Phosphoenolpyruvate + H2O | cytosol | 4.2.1.11 | - | -
G1PPpp: Glucose-1-phosphatase | D-Glucose 1-phosphate + H2O → glc-D + Phosphate | periplasm | 3.1.3.10 | - | -
GLCS1: Glycogen synthase (ADPGlc) | ADPglucose C16H23N5O15P2 → Glycogen C6H10O5 + ADP C10H12N5O10P2 + H+ | cytosol | 2.4.1.21 | - | -
GLBRAN2: 1,4-alpha-glucan branching enzyme (glycogen -> bglycogen) | Glycogen C6H10O5 → Branching glycogen | cytosol | 2.4.1.18 | - | -
GLCP2: Glycogen phosphorylase | Branching glycogen + Phosphate → D-Glucose 1-phosphate | cytosol | 2.4.1.1 | - | -
GLDBRAN2: Glycogen debranching enzyme (bglycogen -> glycogen) | Branching glycogen → Glycogen C6H10O5 | cytosol | 2.4.1.18 | - | -
GLCP: Glycogen phosphorylase | Glycogen C6H10O5 + Phosphate → D-Glucose 1-phosphate | cytosol | - | - | -
PDH: Pyruvate dehydrogenase | CoA + NAD+ + Pyruvate → CO2 + Acetyl-CoA + NADH | cytosol | 1.2.1, 1.2.1.51, 1.2.4.1 | - | -
PGM: Phosphoglycerate mutase | D-Glycerate 2-phosphate ⇌ 3-Phospho-D-glycerate | cytosol | 5.4.2.1, 5.4.2.11, 5.4.2.12 | - | -
PGK: Phosphoglycerate kinase | 3-Phospho-D-glycerate + ATP C10H12N5O13P3 ⇌ ADP C10H12N5O10P2 + 3-Phospho-D-glyceroyl phosphate | cytosol | 2.7.2.3 | - | -
GAPD: Glyceraldehyde-3-phosphate dehydrogenase | Glyceraldehyde 3-phosphate + NAD+ + Phosphate ⇌ H+ + 3-Phospho-D-glyceroyl phosphate + NADH | cytosol | 1.2.1.12, 1.2.1.59 | - | -
PPS: Phosphoenolpyruvate synthase | ATP C10H12N5O13P3 + H2O + Pyruvate → Phosphoenolpyruvate + 2 H+ + Phosphate + AMP C10H12N5O7P | cytosol | 2.7.9.2 | - | -
F6PA: Fructose 6-phosphate aldolase | D-Fructose 6-phosphate ⇌ Glyceraldehyde 3-phosphate + Dihydroxyacetone | cytosol | 4.1.2 | - | -
FBA: Fructose-bisphosphate aldolase | D-Fructose 1,6-bisphosphate ⇌ Glyceraldehyde 3-phosphate + Dihydroxyacetone phosphate | cytosol | 4.1.2.13 | - | -
TPI: Triose-phosphate isomerase | Dihydroxyacetone phosphate ⇌ Glyceraldehyde 3-phosphate | cytosol | 5.3.1.1 | - | -
FBP: Fructose-bisphosphatase | D-Fructose 1,6-bisphosphate + H2O → Phosphate + D-Fructose 6-phosphate | cytosol | 3.1.3.11 | - | -
PFK: Phosphofructokinase | ATP C10H12N5O13P3 + D-Fructose 6-phosphate → ADP C10H12N5O10P2 + H+ + D-Fructose 1,6-bisphosphate | cytosol | 2.7.1.11 | - | -
PGI: Glucose-6-phosphate isomerase | D-Glucose 6-phosphate ⇌ D-Fructose 6-phosphate | cytosol | 5.3.1.9 | - | -
G6PP: Glucose-6-phosphate phosphatase | D-Glucose 6-phosphate + H2O → Phosphate + glc-D | cytosol | 3.1.3.58, 3.1.3.9 | - | -
HEX1: Hexokinase (D-glucose:ATP) | ATP C10H12N5O13P3 + glc-D → ADP C10H12N5O10P2 + H+ + D-Glucose 6-phosphate | cytosol | 2.7.1.1, 2.7.1.2 | - | -